Beta oxidation of unsaturated fatty acids (n-7) (mitochondrial) in Homo sapiens
Subsystem of blankName (bsc-life/mteapy), a genome-scale metabolic model of Homo sapiens. It holds 17 reactions and 14 genes.

1. MAR03240, EC 1.3.8.7, 1.3.8.8, 1.3.8.9, 1.3.99.-
   (13Z)-eicosenoyl-CoA + FAD => FADH2 + trans,cis-2,13-eicosadienoyl-CoA  (mitochondria)
   Genes: ACADVL or ACADL or ACADM or ACAD9

2. MAR03241, EC 4.2.1.17
   H2O + trans,cis-2,13-eicosadienoyl-CoA => 3(S)-hydroxy-13-cis-eicosenoyl-CoA  (mitochondria)
   Genes: HADHA and EHHADH and ECHS1

3. MAR03242, EC 1.1.1.35, 1.1.1.211
   3(S)-hydroxy-13-cis-eicosenoyl-CoA + NAD+ => 3-oxo-13-cis-eicosenoyl-CoA + H+ + NADH  (mitochondria)
   Genes: HSD17B10 and HADHA and HADH

4. MAR03243, EC 2.3.1.16, 1.1.1.211
   3-oxo-13-cis-eicosenoyl-CoA + CoA => acetyl-CoA + cis-vaccenoyl-CoA  (mitochondria)
   Genes: HADHA and HADHB and ACAA2

5. MAR03244, EC 1.3.8.7, 1.3.8.8, 1.3.8.9, 1.3.99.-
   cis-vaccenoyl-CoA + FAD => FADH2 + trans,cis-octadeca-2,11-dienoyl-CoA  (mitochondria)
   Genes: ACADVL or ACADL or ACADM or ACAD9

6. MAR03245, EC 4.2.1.17
   H2O + trans,cis-octadeca-2,11-dienoyl-CoA => (S)-3-hydroxy-11-cis-octadecenoyl-CoA  (mitochondria)
   Genes: HADHA and EHHADH and ECHS1

7. MAR03246, EC 1.1.1.35, 1.1.1.211
   (S)-3-hydroxy-11-cis-octadecenoyl-CoA + NAD+ => 3-oxo-11-cis-octadecenoyl-CoA + H+ + NADH  (mitochondria)
   Genes: HSD17B10 and HADHA and HADH

8. MAR03247, EC 2.3.1.16, 1.1.1.211
   3-oxo-11-cis-octadecenoyl-CoA + CoA => acetyl-CoA + palmitoleoyl-CoA  (mitochondria)
   Genes: HADHA and HADHB and ACAA2

9. MAR03250, EC 1.3.8.7, 1.3.8.8, 1.3.8.9, 1.3.99.-
   FAD + palmitoleoyl-CoA => FADH2 + trans,cis-hexadeca-2,9-dienoyl-CoA  (mitochondria)
   Genes: ACADVL or ACADL or ACADM or ACAD9
   Evidence: PMID 1047780, 8973539, 11135616

10. MAR03252, EC 4.2.1.17
   H2O + trans,cis-hexadeca-2,9-dienoyl-CoA => (S)-3-hydroxypalmitoleoyl-CoA  (mitochondria)
   Genes: HADHA and EHHADH and ECHS1
   Evidence: PMID 9920399, 10407780, 9568246, 7923814

11. MAR03254, EC 1.1.1.35, 1.1.1.211
   (S)-3-hydroxypalmitoleoyl-CoA + NAD+ => 3-oxopalmitoleoyl-CoA + H+ + NADH  (mitochondria)
   Genes: HSD17B10 and HADHA and HADH
   Evidence: PMID 7923814, 8319713, 11427448, 9920399

12. MAR03256, EC 2.3.1.16, 1.1.1.211
   3-oxopalmitoleoyl-CoA + CoA => (7Z)-tetradecenoyl-CoA + acetyl-CoA  (mitochondria)
   Genes: HADHA and HADHB and ACAA2
   Evidence: PMID 7923814, 9920399, 9568246

13. MAR03258, EC 1.3.8.7, 1.3.8.8, 1.3.8.9, 1.3.99.-
   (7Z)-tetradecenoyl-CoA + FAD => FADH2 + trans,cis-myristo-2,7-dienoyl-CoA  (mitochondria)
   Genes: ACADVL or ACADL or ACADM or ACAD9
   Evidence: PMID 1047780, 8973539, 11135616

14. MAR03260, EC 4.2.1.17
   H2O + trans,cis-myristo-2,7-dienoyl-CoA => cis-(3S)-hydroxytetradec-7-enoyl-CoA  (mitochondria)
   Genes: HADHA and EHHADH and ECHS1
   Evidence: PMID 9568246, 7923814, 9920399, 10407780

15. MAR03262, EC 1.1.1.35, 1.1.1.211
   cis-(3S)-hydroxytetradec-7-enoyl-CoA + NAD+ => 3-oxomyrist-7-enoyl-CoA + H+ + NADH  (mitochondria)
   Genes: HSD17B10 and HADHA and HADH
   Evidence: PMID 8319713, 11427448, 9920399, 7923814

16. MAR03264, EC 2.3.1.16, 1.1.1.211
   3-oxomyrist-7-enoyl-CoA + CoA => (5Z)-dodecenoyl-CoA + acetyl-CoA  (mitochondria)
   Genes: HADHA and HADHB and ACAA2
   Evidence: PMID 9920399, 9568246, 7923814

17. 3-cis-Dodecenoyl-CoA delta3-cis-delta2-trans-isomerase, EC 5.3.3.8, 5.3.3.-
   (2E)-dodecenoyl-CoA <=> (5Z)-dodecenoyl-CoA  (mitochondria)
   Genes: ECH1 or ECI1 or ECI2
   Evidence: PMID 8486162

Genes: ACADVL, ACADL, ACADM, ACAD9, HADHA, EHHADH, ECHS1, HSD17B10, HADH, HADHB, ACAA2, ECH1, ECI1, ECI2